Pathway: Metabolic pathways - Pseudoalteromonas sp. SM9913 (part 4 of 8)
KEGG pathway psm01100
Organism: Pseudoalteromonas sp. SM9913 (Prokaryotes > Bacteria > other Gammaproteobacteria > Pseudoalteromonas)
The steps and any description are KEGG's general ones. This genome's genes are matched to them by orthology.

Proline biosynthesis, glutamate => proline (module M00015, complete in this genome)
3) L-Glutamate 5-semialdehyde <=> (S)-1-Pyrroline-5-carboxylate. L-Glutamate 5-semialdehyde <=> (S)-1-Pyrroline-5-carboxylate + H2O (R03314). Non-enzymatic.
4) (S)-1-Pyrroline-5-carboxylate <=> L-Proline. L-Proline + NADP+ <=> (S)-1-Pyrroline-5-carboxylate + NADPH + H+ (R01251, EC 1.5.1.2). Catalysed by pyrroline-5-carboxylate reductase: proC (PSM_A2583).

Betaine biosynthesis, choline => betaine (module M00555, complete in this genome)
1) Choline <=> Betaine aldehyde. Choline + Acceptor <=> Betaine aldehyde + Reduced acceptor (R01025, EC 1.1.99.1). Catalysed by choline dehydrogenase: betA (PSM_B0493).
2) Betaine aldehyde <=> Betaine. Betaine aldehyde + NAD+ + H2O <=> Betaine + NADH + 2 H+ (R02565, EC 1.2.1.8). Catalysed by betaine-aldehyde dehydrogenase: betB (PSM_B0494). Alternatively: Betaine aldehyde + NADP+ + H2O <=> Betaine + NADPH + 2 H+ (R02566, EC 1.2.1.8). Catalysed by betaine-aldehyde dehydrogenase: betB.

Phosphatidylethanolamine (PE) biosynthesis, PA => PS => PE (module M00093, complete in this genome)
1) Phosphatidate <=> CDP-diacylglycerol. CTP + Phosphatidate <=> Diphosphate + CDP-diacylglycerol (R01799, EC 2.7.7.41). Catalysed by phosphatidate cytidylyltransferase: cdsA (PSM_A2094).
2) CDP-diacylglycerol <=> Phosphatidylserine. CDP-diacylglycerol + L-Serine <=> CMP + Phosphatidylserine (R01800, EC 2.7.8.8). Catalysed by CDP-diacylglycerol---serine O-phosphatidyltransferase: pssA (PSM_A1321).
3) Phosphatidylserine <=> Phosphatidylethanolamine. Phosphatidylserine <=> Phosphatidylethanolamine + CO2 (R02055, EC 4.1.1.65). Catalysed by phosphatidylserine decarboxylase: psd (PSM_A0376).

Arginine biosynthesis, ornithine => arginine (module M00844, complete in this genome)
1) Carbamoyl phosphate + L-Ornithine <=> L-Citrulline. Carbamoyl phosphate + L-Ornithine <=> Orthophosphate + L-Citrulline (R01398, EC 2.1.3.3). Catalysed by ornithine carbamoyltransferase: argF (PSM_A0797).
2) L-Citrulline + L-Aspartate <=> N-(L-Arginino)succinate. ATP + L-Citrulline + L-Aspartate <=> AMP + Diphosphate + N-(L-Arginino)succinate (R01954, EC 6.3.4.5). Catalysed by argininosuccinate synthase: argG (PSM_A0798).
3) N-(L-Arginino)succinate <=> L-Arginine + Fumarate. N-(L-Arginino)succinate <=> Fumarate + L-Arginine (R01086, EC 4.3.2.1). Catalysed by argininosuccinate lyase / amino-acid N-acetyltransferase: argHA.

Cysteine biosynthesis, serine => cysteine (module M00021, complete in this genome)
1) L-Serine <=> O-Acetyl-L-serine. L-Serine + Acetyl-CoA <=> O-Acetyl-L-serine + CoA (R00586, EC 2.3.1.30). Catalysed by serine O-acetyltransferase: PSM_A1268, cysE (PSM_A2415).
2) O-Acetyl-L-serine + Hydrogen sulfide <=> L-Cysteine. O-Acetyl-L-serine + Hydrogen sulfide <=> L-Cysteine + Acetate (R00897, EC 2.5.1.47). Catalysed by cysteine synthase: cysK (PSM_A1131).

Glutathione biosynthesis, glutamate => glutathione (module M00118, complete in this genome)
1) L-Glutamate <=> gamma-L-Glutamyl-L-cysteine. ATP + L-Glutamate + L-Cysteine <=> ADP + Orthophosphate + gamma-L-Glutamyl-L-cysteine (R00894, EC 6.3.2.2). Catalysed by glutamate---cysteine ligase: gshA (PSM_A1010).
2) gamma-L-Glutamyl-L-cysteine <=> Glutathione. ATP + gamma-L-Glutamyl-L-cysteine + Glycine <=> ADP + Orthophosphate + Glutathione (R00497, EC 6.3.2.3). Catalysed by glutathione synthase: gshB (PSM_A2577).

Phosphate acetyltransferase-acetate kinase pathway, acetyl-CoA => acetate (module M00579, complete in this genome)
1) Acetyl-CoA <=> Acetyl phosphate. Acetyl-CoA + Orthophosphate <=> CoA + Acetyl phosphate (R00230, EC 2.3.1.8). Catalysed by phosphate acetyltransferase: PSM_A1358.
2) Acetyl phosphate <=> Acetate. ATP + Acetate <=> ADP + Acetyl phosphate (R00315, EC 2.7.2.1). Catalysed by acetate kinase: PSM_A1359.

Proline degradation, proline => glutamate (module M00970, complete in this genome)
1) L-Proline <=> (S)-1-Pyrroline-5-carboxylate. L-Proline + Quinone <=> (S)-1-Pyrroline-5-carboxylate + Hydroquinone (R01253, EC 1.5.5.2). Catalysed by RHH-type transcriptional regulator, proline utilization regulon repressor / proline dehydrogenase / delta 1-pyrroline-5-carboxylate dehydrogenase: putA (PSM_A0821).
2) (S)-1-Pyrroline-5-carboxylate <=> L-Glutamate 5-semialdehyde. L-Glutamate 5-semialdehyde <=> (S)-1-Pyrroline-5-carboxylate + H2O (R03314). Non-enzymatic.
3) L-Glutamate 5-semialdehyde <=> L-Glutamate. L-Glutamate 5-semialdehyde + NADP+ + H2O <=> L-Glutamate + NADPH + H+ (R13148, EC 1.2.1.88). Catalysed by RHH-type transcriptional regulator, proline utilization regulon repressor / proline dehydrogenase / delta 1-pyrroline-5-carboxylate dehydrogenase: putA.

UDP-ManNAcA biosynthesis, UDP-GlcNAc => UDP-ManNAcA (module M01014, complete in this genome)
1) UDP-N-acetyl-alpha-D-glucosamine <=> UDP-N-acetyl-D-mannosamine (R00420, EC 5.1.3.14). Catalysed by UDP-N-acetylglucosamine 2-epimerase (non-hydrolysing): PSM_A1266.
2) UDP-N-acetyl-D-mannosamine <=> UDP-N-acetyl-D-mannosaminouronate. UDP-N-acetyl-D-mannosamine + 2 NAD+ + H2O <=> UDP-N-acetyl-D-mannosaminouronate + 2 NADH + 2 H+ (R03317, EC 1.1.1.336). Catalysed by UDP-N-acetyl-D-mannosaminuronic acid dehydrogenase: PSM_A1267.

Reductive pentose phosphate cycle (Calvin cycle) (module M00165, partly present)
1) CO2 + D-Ribulose 1,5-bisphosphate <=> 3-Phospho-D-glycerate. Reaction R00024. No gene is listed for this step.
2) 3-Phospho-D-glycerate <=> 3-Phospho-D-glyceroyl phosphate. Reaction R01512 (pgk), as in step 7 of module M00001.
3) 3-Phospho-D-glyceroyl phosphate <=> D-Glyceraldehyde 3-phosphate. Reaction R01061 (gapA, PSM_A1396), as in step 6 of module M00001.
4) D-Glyceraldehyde 3-phosphate <=> Glycerone phosphate. Reaction R01015 (tpiA), as in step 5 of module M00001.
5) D-Glyceraldehyde 3-phosphate + Glycerone phosphate <=> D-Fructose 1,6-bisphosphate. Reaction R01068 (fbaA), as in step 4 of module M00001.
6) D-Fructose 1,6-bisphosphate <=> D-Fructose 6-phosphate. Reaction R00762 (fbp), as in step 8 of module M00003.
7) D-Fructose 6-phosphate + D-Glyceraldehyde 3-phosphate <=> D-Erythrose 4-phosphate + D-Xylulose 5-phosphate. Reaction R01067 (tktA), as in step 8 of module M00004.
8) D-Erythrose 4-phosphate + Glycerone phosphate <=> Sedoheptulose 1,7-bisphosphate. Sedoheptulose 1,7-bisphosphate <=> Glycerone phosphate + D-Erythrose 4-phosphate (R01829, EC 4.1.2.13). Catalysed by fructose-bisphosphate aldolase, class II: fbaA.
9) From the product of step 7: D-Erythrose 4-phosphate + D-Fructose 6-phosphate <=> Sedoheptulose 7-phosphate + D-Glyceraldehyde 3-phosphate. Reaction R08575 (talB), as in step 7 of module M00004.
10) From the product of step 8: Sedoheptulose 1,7-bisphosphate <=> Sedoheptulose 7-phosphate. Reaction R01845. No gene is listed for this step.
11) Sedoheptulose 7-phosphate + D-Glyceraldehyde 3-phosphate <=> D-Ribose 5-phosphate + D-Xylulose 5-phosphate. Reaction R01641 (tktA), as in step 6 of module M00004.
12) D-Ribose 5-phosphate <=> D-Ribulose 5-phosphate. Reaction R01056 (rpiA), as in step 5 of module M00004.
13) From the product of step 11: D-Xylulose 5-phosphate <=> D-Ribulose 5-phosphate. Reaction R01529 (rpe), as in step 4 of module M00004.
14) D-Ribulose 5-phosphate <=> D-Ribulose 1,5-bisphosphate. ATP + D-Ribulose 5-phosphate <=> ADP + D-Ribulose 1,5-bisphosphate (R01523, EC 2.7.1.19). Catalysed by phosphoribulokinase: prkB (PSM_A0510).

Methionine salvage pathway (module M00034, partly present)
1) L-Methionine <=> S-Adenosyl-L-methionine. Orthophosphate + Diphosphate + S-Adenosyl-L-methionine <=> ATP + L-Methionine + H2O (R00177, EC 2.5.1.6). Catalysed by S-adenosylmethionine synthetase: metK (PSM_A2393).
2) S-Adenosyl-L-methionine <=> S-Adenosylmethioninamine. Reaction R00178 (speD), as in step 3 of module M00133.
3) S-Adenosylmethioninamine <=> 5'-Methylthioadenosine. Reaction R01920 (PSM_A0042, speE, PSM_B0033), as in step 4 of module M00133.
4) 5'-Methylthioadenosine <=> 5-Methylthio-D-ribose. 5'-Methylthioadenosine + H2O <=> Adenine + 5-Methylthio-D-ribose (R01401, EC 3.2.2.9). Catalysed by adenosylhomocysteine nucleosidase: mtnN (PSM_A0593).
5) 5-Methylthio-D-ribose <=> S-Methyl-5-thio-D-ribose 1-phosphate. ATP + 5-Methylthio-D-ribose <=> ADP + S-Methyl-5-thio-D-ribose 1-phosphate (R04143, EC 2.7.1.100). Catalysed by 5-methylthioribose kinase: PSM_A3026.
- Alternative to steps 4-5: 5'-Methylthioadenosine <=> S-Methyl-5-thio-D-ribose 1-phosphate. 5'-Methylthioadenosine + Orthophosphate <=> Adenine + S-Methyl-5-thio-D-ribose 1-phosphate (R01402, EC 2.4.2.28). Catalysed by purine-nucleoside/S-methyl-5'-thioadenosine phosphorylase / adenosine deaminase: PSM_A1007.
6) S-Methyl-5-thio-D-ribose 1-phosphate <=> S-Methyl-5-thio-D-ribulose 1-phosphate (R04420, EC 5.3.1.23). Catalysed by methylthioribose-1-phosphate isomerase: PSM_A3025.
7) S-Methyl-5-thio-D-ribulose 1-phosphate <=> 2,3-Diketo-5-methylthiopentyl-1-phosphate. S-Methyl-5-thio-D-ribulose 1-phosphate <=> 2,3-Diketo-5-methylthiopentyl-1-phosphate + H2O (R07392, EC 4.2.1.109). Catalysed by methylthioribulose-1-phosphate dehydratase: PSM_A3022.
8) 2,3-Diketo-5-methylthiopentyl-1-phosphate <=> 2-Hydroxy-3-keto-5-methylthiopentenyl-1-phosphate. Reaction R07393. No gene is listed for this step.
9) 2-Hydroxy-3-keto-5-methylthiopentenyl-1-phosphate <=> 1,2-Dihydroxy-5-(methylthio)pent-1-en-3-one. Reaction R07394. No gene is listed for this step.
- Alternative to steps 8-9: 2,3-Diketo-5-methylthiopentyl-1-phosphate <=> 1,2-Dihydroxy-5-(methylthio)pent-1-en-3-one. 2,3-Diketo-5-methylthiopentyl-1-phosphate + H2O <=> 1,2-Dihydroxy-5-(methylthio)pent-1-en-3-one + Orthophosphate (R07395, EC 3.1.3.77). Catalysed by enolase-phosphatase E1: PSM_A3023.
10) 1,2-Dihydroxy-5-(methylthio)pent-1-en-3-one <=> 4-Methylthio-2-oxobutanoic acid. 1,2-Dihydroxy-5-(methylthio)pent-1-en-3-one + Oxygen <=> 4-Methylthio-2-oxobutanoic acid + Formate (R07364, EC 1.13.11.54). Catalysed by 1,2-dihydroxy-3-keto-5-methylthiopentene dioxygenase: PSM_A3024.
11) 4-Methylthio-2-oxobutanoic acid => L-Methionine. Reaction R07396 or R12507. No gene is listed for this step.

KDO2-lipid A biosynthesis, Raetz pathway, LpxL-LpxM type (module M00060, partly present)
1) UDP-N-acetyl-alpha-D-glucosamine <=> UDP-3-O-(3-hydroxytetradecanoyl)-N-acetylglucosamine. (3R)-3-Hydroxytetradecanoyl-[acyl-carrier protein] + UDP-N-acetyl-alpha-D-glucosamine <=> Acyl-carrier protein + UDP-3-O-(3-hydroxytetradecanoyl)-N-acetylglucosamine (R04567, EC 2.3.1.129). Catalysed by UDP-N-acetylglucosamine acyltransferase: lpxA (PSM_A2087).
2) UDP-3-O-(3-hydroxytetradecanoyl)-N-acetylglucosamine <=> UDP-3-O-(3-hydroxytetradecanoyl)-D-glucosamine. UDP-3-O-(3-hydroxytetradecanoyl)-N-acetylglucosamine + H2O <=> UDP-3-O-(3-hydroxytetradecanoyl)-D-glucosamine + Acetate (R04587, EC 3.5.1.108). Catalysed by UDP-3-O-[3-hydroxymyristoyl] N-acetylglucosamine deacetylase: lpxC (PSM_A0507).
3) UDP-3-O-(3-hydroxytetradecanoyl)-D-glucosamine <=> UDP-2,3-bis(3-hydroxytetradecanoyl)glucosamine. UDP-3-O-(3-hydroxytetradecanoyl)-D-glucosamine + (3R)-3-Hydroxytetradecanoyl-[acyl-carrier protein] <=> UDP-2,3-bis(3-hydroxytetradecanoyl)glucosamine + Acyl-carrier protein (R04550, EC 2.3.1.191). Catalysed by UDP-3-O-[3-hydroxymyristoyl] glucosamine N-acyltransferase: lpxD (PSM_A2089).
4) UDP-2,3-bis(3-hydroxytetradecanoyl)glucosamine <=> Lipid X. UDP-2,3-bis(3-hydroxytetradecanoyl)glucosamine + H2O <=> UMP + Lipid X (R04549, EC 3.6.1.54). Catalysed by UDP-2,3-diacylglucosamine hydrolase: lpxH (PSM_A2130).
5) UDP-2,3-bis(3-hydroxytetradecanoyl)glucosamine + Lipid X <=> Lipid A disaccharide. UDP-2,3-bis(3-hydroxytetradecanoyl)glucosamine + Lipid X <=> UDP + Lipid A disaccharide (R04606, EC 2.4.1.182). Catalysed by lipid-A-disaccharide synthase: lpxB (PSM_A2080).
6) Lipid A disaccharide <=> 2,3,2'3'-Tetrakis(3-hydroxytetradecanoyl)-D-glucosaminyl-1,6-beta-D-glucosamine 1,4'-bisphosphate. ATP + Lipid A disaccharide <=> ADP + 2,3,2'3'-Tetrakis(3-hydroxytetradecanoyl)-D-glucosaminyl-1,6-beta-D-glucosamine 1,4'-bisphosphate (R04657, EC 2.7.1.130). Catalysed by tetraacyldisaccharide 4'-kinase: PSM_A1632.
7) 2,3,2'3'-Tetrakis(3-hydroxytetradecanoyl)-D-glucosaminyl-1,6-beta-D-glucosamine 1,4'-bisphosphate <=> 3-Deoxy-D-manno-octulosonyl-lipid IV(A). 2,3,2'3'-Tetrakis(3-hydroxytetradecanoyl)-D-glucosaminyl-1,6-beta-D-glucosamine 1,4'-bisphosphate + CMP-3-deoxy-D-manno-octulosonate <=> 3-Deoxy-D-manno-octulosonyl-lipid IV(A) + CMP (R04658, EC 2.4.99.12). Catalysed by 3-deoxy-D-manno-octulosonic-acid transferase: kdtA (PSM_A0761).
8) 3-Deoxy-D-manno-octulosonyl-lipid IV(A) <=> KDO2-lipid IVA. 3-Deoxy-D-manno-octulosonyl-lipid IV(A) + CMP-3-deoxy-D-manno-octulosonate <=> KDO2-lipid IVA + CMP (R05074, EC 2.4.99.13). Catalysed by 3-deoxy-D-manno-octulosonic-acid transferase: kdtA.
9) KDO2-lipid IVA <=> Lauroyl-KDO2-lipid IV(A). Dodecanoyl-[acyl-carrier protein] + KDO2-lipid IVA <=> Lauroyl-KDO2-lipid IV(A) + Acyl-carrier protein (R05146, EC 2.3.1.241). Catalysed by Kdo2-lipid IVA lauroyltransferase/acyltransferase: lpxL (PSM_A2571).
10) Lauroyl-KDO2-lipid IV(A) <=> KDO2-lipid A. Reaction R05075. No gene is listed for this step.

Reductive citrate cycle (Arnon-Buchanan cycle) (module M00173, partly present)
1) Acetyl-CoA <=> Pyruvate. Reaction R01196 or R10866. No gene is listed for this step.
2) Pyruvate <=> Phosphoenolpyruvate. ATP + Pyruvate + H2O <=> AMP + Phosphoenolpyruvate + Orthophosphate (R00199, EC 2.7.9.2). Catalysed by pyruvate, water dikinase: ppsA (PSM_B0636).
3) Phosphoenolpyruvate <=> Oxaloacetate. Orthophosphate + Oxaloacetate <=> H2O + Phosphoenolpyruvate + CO2 (R00345, EC 4.1.1.31). Catalysed by phosphoenolpyruvate carboxylase: ppc (PSM_B0388).
4) Oxaloacetate <=> (S)-Malate. Reaction R00342 (mdh), as in step 10 of module M00009.
5) (S)-Malate <=> Fumarate. Reaction R01082 (fumB, fumC), as in step 9 of module M00009.
6) Fumarate <=> Succinate. Reaction R02164 (sdhA, sdhB, sdhC, sdhD), as in step 8 of module M00009.
7) Succinate <=> Succinyl-CoA. Reaction R00405 (sucD, sucC), as in step 7 of module M00009.
8) Succinyl-CoA <=> 2-Oxoglutarate. Reaction R01197. No gene is listed for this step.
9) 2-Oxoglutarate <=> Isocitrate. Reaction R00267 (PSM_A1311, icd), as in step 3 of module M00009.
10) Isocitrate <=> cis-Aconitate. Reaction R01900 (acnB, PSM_A1319, acnA), as in step 2 of module M00009.
11) cis-Aconitate <=> Citrate. Reaction R01325 (acnB, PSM_A1319, acnA), as in step 2 of module M00009.
12) Citrate <=> (3S)-Citryl-CoA. Reaction R01322. No gene is listed for this step.
13) (3S)-Citryl-CoA <=> Oxaloacetate + Acetyl-CoA. Reaction R00354. No gene is listed for this step.

C5 isoprenoid biosynthesis, non-mevalonate pathway (module M00096, partly present)
1) D-Glyceraldehyde 3-phosphate + Pyruvate <=> 1-Deoxy-D-xylulose 5-phosphate. Pyruvate + D-Glyceraldehyde 3-phosphate <=> 1-Deoxy-D-xylulose 5-phosphate + CO2 (R05636, EC 2.2.1.7). Catalysed by 1-deoxy-D-xylulose-5-phosphate synthase: dxs (PSM_A0711).
2) 1-Deoxy-D-xylulose 5-phosphate <=> 2-C-Methyl-D-erythritol 4-phosphate. 2-C-Methyl-D-erythritol 4-phosphate + NADP+ <=> 1-Deoxy-D-xylulose 5-phosphate + NADPH + H+ (R05688, EC 1.1.1.267). Catalysed by 1-deoxy-D-xylulose-5-phosphate reductoisomerase: dxr (PSM_A2093).
3) 2-C-Methyl-D-erythritol 4-phosphate <=> 4-(Cytidine 5'-diphospho)-2-C-methyl-D-erythritol. 2-C-Methyl-D-erythritol 4-phosphate + CTP <=> 4-(Cytidine 5'-diphospho)-2-C-methyl-D-erythritol + Diphosphate (R05633, EC 2.7.7.60). Catalysed by 2-C-methyl-D-erythritol 4-phosphate cytidylyltransferase: ispD (PSM_A2377).
4) 4-(Cytidine 5'-diphospho)-2-C-methyl-D-erythritol <=> 2-Phospho-4-(cytidine 5'-diphospho)-2-C-methyl-D-erythritol. 4-(Cytidine 5'-diphospho)-2-C-methyl-D-erythritol + ATP <=> 2-Phospho-4-(cytidine 5'-diphospho)-2-C-methyl-D-erythritol + ADP (R05634, EC 2.7.1.148). Catalysed by 4-diphosphocytidyl-2-C-methyl-D-erythritol kinase: ispE (PSM_A1973).
5) 2-Phospho-4-(cytidine 5'-diphospho)-2-C-methyl-D-erythritol <=> 2-C-Methyl-D-erythritol 2,4-cyclodiphosphate. 2-Phospho-4-(cytidine 5'-diphospho)-2-C-methyl-D-erythritol <=> 2-C-Methyl-D-erythritol 2,4-cyclodiphosphate + CMP (R05637, EC 4.6.1.12). Catalysed by 2-C-methyl-D-erythritol 2,4-cyclodiphosphate synthase: ispF (PSM_A2376).
6) 2-C-Methyl-D-erythritol 2,4-cyclodiphosphate <=> 1-Hydroxy-2-methyl-2-butenyl 4-diphosphate. 2-C-Methyl-D-erythritol 2,4-cyclodiphosphate + 2 Reduced ferredoxin <=> 1-Hydroxy-2-methyl-2-butenyl 4-diphosphate + H2O + 2 Oxidized ferredoxin (R08689, EC 1.17.7.1). Catalysed by (E)-4-hydroxy-3-methylbut-2-enyl-diphosphate synthase: ispG (PSM_B0173). Alternatively: 1-Hydroxy-2-methyl-2-butenyl 4-diphosphate + H2O + Oxidized flavodoxin <=> 2-C-Methyl-D-erythritol 2,4-cyclodiphosphate + Reduced flavodoxin (R10859, EC 1.17.7.3). Catalysed by (E)-4-hydroxy-3-methylbut-2-enyl-diphosphate synthase: ispG.
7) 1-Hydroxy-2-methyl-2-butenyl 4-diphosphate <=> Isopentenyl diphosphate. 1-Hydroxy-2-methyl-2-butenyl 4-diphosphate + 2 Reduced ferredoxin + 2 H+ <=> Isopentenyl diphosphate + 2 Oxidized ferredoxin + H2O (R05884, EC 1.17.7.4). Catalysed by 4-hydroxy-3-methylbut-2-en-1-yl diphosphate reductase: ispH (PSM_A0994).
8) Isopentenyl diphosphate <=> Dimethylallyl diphosphate. Reaction R01123. No gene is listed for this step.

Pimeloyl-ACP biosynthesis, BioC-BioH pathway, malonyl-ACP => pimeloyl-ACP (module M00572, partly present)
1) Malonyl-[acyl-carrier protein] <=> Malonyl-[acp] methyl ester. S-Adenosyl-L-methionine + Malonyl-[acyl-carrier protein] <=> S-Adenosyl-L-homocysteine + Malonyl-[acp] methyl ester (R09543, EC 2.1.1.197). Catalysed by malonyl-CoA O-methyltransferase: desthiobiotin biosynthesis (PSM_A1576).
2) Malonyl-[acp] methyl ester <=> 3-Ketoglutaryl-[acp] methyl ester. Malonyl-[acp] methyl ester + Malonyl-[acyl-carrier protein] <=> 3-Ketoglutaryl-[acp] methyl ester + CO2 + Acyl-carrier protein (R10115, EC 2.3.1.179, 2.3.1.41). Catalysed by 3-oxoacyl-[acyl-carrier-protein] synthase I: fabB; 3-oxoacyl-[acyl-carrier-protein] synthase II: fabF.
3) 3-Ketoglutaryl-[acp] methyl ester <=> 3-Hydroxyglutaryl-[acp] methyl ester. 3-Ketoglutaryl-[acp] methyl ester + NADPH + H+ <=> 3-Hydroxyglutaryl-[acp] methyl ester + NADP+ (R10116, EC 1.1.1.100). Catalysed by 3-oxoacyl-[acyl-carrier protein] reductase: PSM_A0446, fabG.
4) 3-Hydroxyglutaryl-[acp] methyl ester <=> Enoylglutaryl-[acp] methyl ester. 3-Hydroxyglutaryl-[acp] methyl ester <=> Enoylglutaryl-[acp] methyl ester + H2O (R10117, EC 4.2.1.59). Catalysed by 3-hydroxyacyl-[acyl-carrier-protein] dehydratase: fabZ.
5) Enoylglutaryl-[acp] methyl ester <=> Glutaryl-[acp] methyl ester. Reaction R10118. No gene is listed for this step.
6) Glutaryl-[acp] methyl ester <=> 3-Ketopimeloyl-[acp] methyl ester. Glutaryl-[acp] methyl ester + Malonyl-[acyl-carrier protein] <=> 3-Ketopimeloyl-[acp] methyl ester + CO2 + Acyl-carrier protein (R10119, EC 2.3.1.179, 2.3.1.41). Catalysed by 3-oxoacyl-[acyl-carrier-protein] synthase I: fabB; 3-oxoacyl-[acyl-carrier-protein] synthase II: fabF.
7) 3-Ketopimeloyl-[acp] methyl ester <=> 3-Hydroxypimeloyl-[acp] methyl ester. 3-Ketopimeloyl-[acp] methyl ester + NADPH + H+ <=> 3-Hydroxypimeloyl-[acp] methyl ester + NADP+ (R10120, EC 1.1.1.100). Catalysed by 3-oxoacyl-[acyl-carrier protein] reductase: PSM_A0446, fabG.
8) 3-Hydroxypimeloyl-[acp] methyl ester <=> Enoylpimeloyl-[acp] methyl ester. 3-Hydroxypimeloyl-[acp] methyl ester <=> Enoylpimeloyl-[acp] methyl ester + H2O (R10121, EC 4.2.1.59). Catalysed by 3-hydroxyacyl-[acyl-carrier-protein] dehydratase: fabZ.
9) Enoylpimeloyl-[acp] methyl ester <=> Pimeloyl-[acyl-carrier protein] methyl ester. Reaction R10122. No gene is listed for this step.
10) Pimeloyl-[acyl-carrier protein] methyl ester <=> Pimeloyl-[acyl-carrier protein]. Pimeloyl-[acyl-carrier protein] methyl ester + H2O <=> Pimeloyl-[acyl-carrier protein] + Methanol (R09725, EC 3.1.1.85). Catalysed by pimeloyl-[acyl-carrier protein] methyl ester esterase: PSM_A2944.

Thiamine biosynthesis, prokaryotes, AIR (+ DXP/glycine) => TMP/TPP (module M00895, partly present)
1) Sulfur-carrier protein <=> Adenylyl-[sulfur-carrier protein]. Reaction R07459. No gene is listed for this step.
2) Adenylyl-[sulfur-carrier protein] <=> Thiocarboxy-[sulfur-carrier protein]. [Enzyme]-S-sulfanylcysteine + Adenylyl-[sulfur-carrier protein] + Reduced acceptor <=> AMP + Thiocarboxy-[sulfur-carrier protein] + [Enzyme]-cysteine + Acceptor (R07461, EC 2.8.1.4). Catalysed by tRNA uracil 4-sulfurtransferase: thiI (PSM_A0806).
3) New starting compound: Glycine <=> Iminoglycine. Glycine + Oxygen <=> Iminoglycine + Hydrogen peroxide (R07463, EC 1.4.3.19). Catalysed by glycine oxidase: thiO (PSM_A0371).
4) 1-Deoxy-D-xylulose 5-phosphate + Iminoglycine + Thiocarboxy-[sulfur-carrier protein] <=> 2-[(2R,5Z)-2-Carboxy-4-methylthiazol-5(2H)-ylidene]ethyl phosphate. 1-Deoxy-D-xylulose 5-phosphate + Iminoglycine + Thiocarboxy-[sulfur-carrier protein] <=> 2-[(2R,5Z)-2-Carboxy-4-methylthiazol-5(2H)-ylidene]ethyl phosphate + Sulfur-carrier protein + 2 H2O (R10247, EC 2.8.1.10). Catalysed by thiazole synthase: thiG (PSM_A0373).
5) 2-[(2R,5Z)-2-Carboxy-4-methylthiazol-5(2H)-ylidene]ethyl phosphate <=> 2-(2-Carboxy-4-methylthiazol-5-yl)ethyl phosphate. Reaction R09977. No gene is listed for this step.
6) New starting compound: Aminoimidazole ribotide <=> 4-Amino-2-methyl-5-(phosphooxymethyl)pyrimidine. Aminoimidazole ribotide + S-Adenosyl-L-methionine <=> 4-Amino-2-methyl-5-(phosphooxymethyl)pyrimidine + 5'-Deoxyadenosine + L-Methionine + Formate + CO (R03472, EC 4.1.99.17). Catalysed by phosphomethylpyrimidine synthase: thiC (PSM_A0370).
7) 4-Amino-2-methyl-5-(phosphooxymethyl)pyrimidine <=> 4-Amino-5-hydroxymethyl-2-methylpyrimidine diphosphate. ATP + 4-Amino-2-methyl-5-(phosphooxymethyl)pyrimidine <=> ADP + 4-Amino-5-hydroxymethyl-2-methylpyrimidine diphosphate (R04509, EC 2.7.4.7). Catalysed by hydroxymethylpyrimidine kinase / phosphomethylpyrimidine kinase / thiamine-phosphate diphosphorylase: thiDE (PSM_A0374).
8) 4-Amino-5-hydroxymethyl-2-methylpyrimidine diphosphate + 2-(2-Carboxy-4-methylthiazol-5-yl)ethyl phosphate <=> Thiamin monophosphate. 4-Amino-5-hydroxymethyl-2-methylpyrimidine diphosphate + 2-(2-Carboxy-4-methylthiazol-5-yl)ethyl phosphate <=> Thiamin monophosphate + Diphosphate + CO2 (R10712, EC 2.5.1.3). Catalysed by hydroxymethylpyrimidine kinase / phosphomethylpyrimidine kinase / thiamine-phosphate diphosphorylase: thiDE.
9) Thiamin monophosphate <=> Thiamin diphosphate. ATP + Thiamin monophosphate <=> ADP + Thiamin diphosphate (R00617, EC 2.7.4.16). Catalysed by thiamine-monophosphate kinase: PSM_A0708.

PreQ1 biosynthesis, GTP => 7-Aminomethyl-7-deazaguanine (module M00988, partly present)
1) GTP <=> Formamidopyrimidine nucleoside triphosphate. Reaction R00428 (folE, PSM_A0595), as in step 1 of module M00126.
2) Formamidopyrimidine nucleoside triphosphate <=> 2,5-Diaminopyrimidine nucleoside triphosphate. Reaction R05046 (folE, PSM_A0595), as in step 2 of module M00126.
3) 2,5-Diaminopyrimidine nucleoside triphosphate <=> 2,5-Diamino-6-(5'-triphosphoryl-3',4'-trihydroxy-2'-oxopentyl)-amino-4-oxopyrimidine. Reaction R05048 (folE, PSM_A0595), as in step 3 of module M00126.
4) 2,5-Diamino-6-(5'-triphosphoryl-3',4'-trihydroxy-2'-oxopentyl)-amino-4-oxopyrimidine <=> 7,8-Dihydroneopterin 3'-triphosphate. Reaction R04639 (folE, PSM_A0595), as in step 4 of module M00126.
5) 7,8-Dihydroneopterin 3'-triphosphate <=> 6-Carboxy-5,6,7,8-tetrahydropterin. Reaction R09959. No gene is listed for this step.
6) 6-Carboxy-5,6,7,8-tetrahydropterin <=> 7-Carboxy-7-carbaguanine. 6-Carboxy-5,6,7,8-tetrahydropterin <=> 7-Carboxy-7-carbaguanine + Ammonia (R10002, EC 4.3.99.3). Catalysed by 7-carboxy-7-deazaguanine synthase: queC (PSM_A1911).
7) 7-Carboxy-7-carbaguanine <=> 7-Cyano-7-carbaguanine. 2 ATP + Ammonia + 7-Carboxy-7-carbaguanine <=> 2 AMP + 2 Diphosphate + 7-Cyano-7-carbaguanine (R09978, EC 6.3.4.20). Catalysed by 7-cyano-7-deazaguanine synthase: PSM_A1912.
8) 7-Cyano-7-carbaguanine <=> 7-Aminomethyl-7-carbaguanine. 7-Aminomethyl-7-carbaguanine + 2 NADP+ <=> 7-Cyano-7-carbaguanine + 2 NADPH + 2 H+ (R07605, EC 1.7.1.13). Catalysed by 7-cyano-7-deazaguanine reductase: queF (PSM_A2022).

De novo pyrimidine biosynthesis, glutamine (+ PRPP) => UMP (module M00051, partly present)
1) L-Glutamine <=> Carbamoyl phosphate. 2 ATP + L-Glutamine + HCO3- + H2O <=> 2 ADP + Orthophosphate + L-Glutamate + Carbamoyl phosphate (R00575, EC 6.3.5.5). Catalysed by carbamoyl-phosphate synthase large subunit: carB (PSM_A1787); carbamoyl-phosphate synthase small subunit: carA (PSM_A1788).
2) Carbamoyl phosphate <=> N-Carbamoyl-L-aspartate. Carbamoyl phosphate + L-Aspartate <=> Orthophosphate + N-Carbamoyl-L-aspartate (R01397, EC 2.1.3.2). Catalysed by aspartate carbamoyltransferase catalytic subunit: pyrB (PSM_A0832).
3) N-Carbamoyl-L-aspartate <=> (S)-Dihydroorotate. (S)-Dihydroorotate + H2O <=> N-Carbamoyl-L-aspartate (R01993, EC 3.5.2.3). Catalysed by dihydroorotase: pyrC (PSM_A1841).
4) (S)-Dihydroorotate <=> Orotate. (S)-Dihydroorotate + Quinone <=> Orotate + Hydroquinone (R01868, EC 1.3.5.2). Catalysed by dihydroorotate dehydrogenase: pyrD (PSM_A1641).
5) Orotate + 5-Phospho-alpha-D-ribose 1-diphosphate <=> Orotidine 5'-phosphate. Orotidine 5'-phosphate + Diphosphate <=> Orotate + 5-Phospho-alpha-D-ribose 1-diphosphate (R01870, EC 2.4.2.10). Catalysed by orotate phosphoribosyltransferase: pyrE (PSM_A2836).
6) Orotidine 5'-phosphate <=> UMP. Orotidine 5'-phosphate <=> UMP + CO2 (R00965, EC 4.1.1.23). Catalysed by orotidine-5'-phosphate decarboxylase: pyrF (PSM_A1472).

Formaldehyde assimilation, serine pathway (module M00346, partly present)
1) Glycine <=> L-Serine. 5,10-Methylenetetrahydrofolate + Glycine + H2O <=> Tetrahydrofolate + L-Serine (R00945, EC 2.1.2.1). Catalysed by glycine hydroxymethyltransferase: glyA (PSM_A0700).
2) L-Serine <=> Hydroxypyruvate. Reaction R00588. No gene is listed for this step.
3) Hydroxypyruvate <=> D-Glycerate. D-Glycerate + NAD+ <=> Hydroxypyruvate + NADH + H+ (R01388, EC 1.1.1.29, 1.1.1.81). Catalysed by glycerate dehydrogenase: PSM_A2599; glyoxylate/hydroxypyruvate reductase: PSM_A0980.
4) D-Glycerate <=> 2-Phospho-D-glycerate. Reaction R08572. No gene is listed for this step.
5) 2-Phospho-D-glycerate <=> Phosphoenolpyruvate. Reaction R00658 (eno), as in step 9 of module M00001.
6) Phosphoenolpyruvate <=> Oxaloacetate. Reaction R00345 (ppc), as in step 3 of module M00173.
7) Oxaloacetate <=> (S)-Malate. Reaction R00342 (mdh), as in step 10 of module M00009.
8) (S)-Malate <=> L-Malyl-CoA. Reaction R01256. No gene is listed for this step.
9) L-Malyl-CoA <=> Glyoxylate. Reaction R00473. No gene is listed for this step.
10) Glyoxylate <=> Glycine. Reaction R00588. No gene is listed for this step.

Tyrosine degradation, tyrosine => homogentisate (module M00044, partly present)
1) L-Tyrosine <=> 3-(4-Hydroxyphenyl)pyruvate. L-Tyrosine + 2-Oxoglutarate <=> 3-(4-Hydroxyphenyl)pyruvate + L-Glutamate (R00734, EC 2.6.1.1, 2.6.1.9). Catalysed by aspartate aminotransferase: aspC (PSM_A1026); histidinol-phosphate aminotransferase: hisC.
2) 3-(4-Hydroxyphenyl)pyruvate <=> Homogentisate. 3-(4-Hydroxyphenyl)pyruvate + Oxygen <=> Homogentisate + CO2 (R02521, EC 1.13.11.27). Catalysed by 4-hydroxyphenylpyruvate dioxygenase: melA (PSM_A0972).
3) Homogentisate <=> 4-Maleylacetoacetate. Homogentisate + Oxygen <=> 4-Maleylacetoacetate (R02519, EC 1.13.11.5). Catalysed by homogentisate 1,2-dioxygenase: hmgA (PSM_B0404).
4) 4-Maleylacetoacetate <=> 4-Fumarylacetoacetate (R03181, EC 5.2.1.2). Catalysed by maleylacetoacetate isomerase: maiA (PSM_B0403).
5) 4-Fumarylacetoacetate <=> Acetoacetate + Fumarate. Acetoacetate + Fumarate <=> 4-Fumarylacetoacetate + H2O (R01364, EC 3.7.1.2). Catalysed by fumarylacetoacetase: faH (PSM_A0971).

Pantothenate biosynthesis, valine/L-aspartate => pantothenate (module M00119, partly present)
1) L-Valine <=> 3-Methyl-2-oxobutanoic acid. Reaction R01214 (ilvE), as in step 5 of module M00019.
2) 3-Methyl-2-oxobutanoic acid <=> 2-Dehydropantoate. 5,10-Methylenetetrahydrofolate + 3-Methyl-2-oxobutanoic acid + H2O <=> Tetrahydrofolate + 2-Dehydropantoate (R01226, EC 2.1.2.11). Catalysed by 3-methyl-2-oxobutanoate hydroxymethyltransferase: panB (PSM_A2458).
3) 2-Dehydropantoate <=> (R)-Pantoate. (R)-Pantoate + NADP+ <=> 2-Dehydropantoate + NADPH + H+ (R02472, EC 1.1.1.169). Catalysed by 2-dehydropantoate 2-reductase: PSM_A0807.
4) New starting compound: L-Aspartate <=> beta-Alanine. L-Aspartate <=> beta-Alanine + CO2 (R00489, EC 4.1.1.11). Catalysed by aspartate 1-decarboxylase: PSM_A0793.
5) (R)-Pantoate + beta-Alanine <=> Pantothenate. ATP + (R)-Pantoate + beta-Alanine <=> AMP + Diphosphate + Pantothenate (R02473, EC 6.3.2.1). Catalysed by pantoate--beta-alanine ligase: panC (PSM_A2459).

Pyrimidine deoxyribonucleotide biosynthesis, UDP => dTTP (module M00938, partly present)
1) UDP <=> dUDP. Reaction R02018 (nrdA, nrdB), as in step 7 of module M00053.
2) dUDP <=> dUTP. Reaction R02331 (ndk), as in step 8 of module M00053.
3) dUTP <=> dUMP. Reaction R02100. No gene is listed for this step.
4) dUMP <=> dTMP. dUMP + 5,10-Methylenetetrahydrofolate <=> Dihydrofolate + dTMP (R02101, EC 2.1.1.45). Catalysed by thymidylate synthase: thyA (PSM_A2318).
